Path2Models BMID000000142095: Alanine, aspartate and glutamate metabolism
Organism: Lactobacillus helveticus R0052
17 reactions and 17 genes.
The model assigns no subsystems; reactions are grouped by the KEGG pathway of their KEGG reaction, so a group may be only a fragment of its pathway. Arrows are two-way because the pipeline did not curate directions.

1. 5-phosphoribosylamine:diphosphate phospho-alpha-D-ribosyltransferase (glutamate-amidating), EC 2.4.2.14
   H2O + L-glutamine zwitterion + 5-phosphoribosyl diphosphate <-> diphosphate(3-) + 5-phosphonato-D-ribosylaminium(1-) + L-glutamate  (intracellular)
   Genes: R0052_03270

2. hydrogen-carbonate:L-glutamine amido-ligase (ADP-forming, carbamate-phosphorylating), EC 6.3.5.5
   H2O + 2 ATP + L-glutamine zwitterion + bicarbonate <-> 2 H(+) + carbamoyl phosphate(2-) + 2 ADP + L-glutamate + phosphate  (intracellular)
   Genes: R0052_04275 or R0052_04280 or R0052_05275

3. carbamoyl-phosphate:L-aspartate carbamoyltransferase, EC 2.1.3.2
   H(+) + N-carbamoyl-L-aspartate(2-) + phosphate <-> carbamoyl phosphate(2-) + L-aspartate(1-)  (intracellular)
   Genes: R0052_04265

4. IMP:L-aspartate ligase (GDP-forming), EC 6.3.4.4
   H(+) + IMP(2-) + L-aspartate(1-) + GTP <-> 2 H(+) + GDP(2-) + N(6)-(1,2-dicarboxylatoethyl)-AMP(4-) + phosphate  (intracellular)
   Genes: R0052_11425

5. N6-(1,2-dicarboxyethyl)AMP AMP-lyase (fumarate-forming), EC 4.3.2.2
   AMP + fumarate(2-) <-> N(6)-(1,2-dicarboxylatoethyl)-AMP(4-)  (intracellular)
   Genes: R0052_11420

6. L-aspartate:ammonia ligase (AMP-forming), EC 6.3.1.1, 6.3.5.4
   H(+) + diphosphate(3-) + AMP + L-asparagine zwitterion <-> NH4(+) + ATP + L-aspartate(1-)  (intracellular)
   Genes: R0052_11440 or R0052_00890 or R0052_09730

7. L-aspartate:L-glutamine amido-ligase (AMP-forming), EC 6.3.5.4
   H2O + ATP + L-glutamine zwitterion + L-aspartate(1-) <-> H(+) + diphosphate(3-) + AMP + L-asparagine zwitterion + L-glutamate  (intracellular)
   Genes: R0052_00890 or R0052_09730 or R0052_11440

8. L-Asparagine amidohydrolase, EC 3.5.1.1, 3.5.1.38, 3.5.5.4
   NH4(+) + L-aspartate(1-) <-> L-asparagine zwitterion + H2O  (intracellular)
   Genes: R0052_09730 or R0052_00890 or R0052_11440

9. L-Glutamate:ammonia ligase (ADP-forming), EC 6.3.1.2
   H(+) + L-glutamine zwitterion + ADP + phosphate <-> NH4(+) + ATP + L-glutamate  (intracellular)
   Genes: R0052_03675

10. L-glutamine:D-fructose-6-phosphate isomerase (deaminating), EC 2.6.1.16
   L-glutamine zwitterion + beta-D-fructofuranose 6-phosphate(2-) <-> 2-ammonio-2-deoxy-D-glucopyranose 6-phosphate(1-) + L-glutamate  (intracellular)
   Genes: R0052_09440 or R0052_00710 or R0052_11770

11. L-Glutamine amidohydrolase, EC 1.4.1.13, 1.4.7.1, 3.5.1.2, 3.5.1.38, 4.3.3.6, 6.3.5.4, 6.3.5.5
   H2O + L-glutamine zwitterion <-> NH4(+) + L-glutamate  (intracellular)
   Genes: R0052_03675

12. L-glutamate:NAD+ oxidoreductase (transaminating), EC 1.4.1.14
   H(+) + NADH(2-) + 2-oxoglutarate + L-glutamine zwitterion <-> NAD(+) + 2 L-glutamate  (intracellular)
   Genes: R0052_00890

13. L-Glutamate:NADP+ oxidoreductase (transaminating), EC 1.4.1.13
   H(+) + 2-oxoglutarate + L-glutamine zwitterion + NADPH <-> NADP(+) + 2 L-glutamate  (intracellular)
   Genes: R0052_00890

14. Succinate-semialdehyde:NADP+ oxidoreductase, EC 1.2.1.16, 1.2.1.79
   2 H(+) + succinate(2-) + NADPH <-> 4-oxobutanoate + H2O + NADP(+)  (intracellular)
   Genes: R0052_09525

15. Succinate-semialdehyde:NAD+ oxidoreductase, EC 1.2.1.16, 1.2.1.24
   2 H(+) + NADH(2-) + succinate(2-) <-> 4-oxobutanoate + H2O + NAD(+)  (intracellular)
   Genes: R0052_09525

16. Carbon-dioxide:ammonia ligase (ADP-forming,carbamate-phosphorylating), EC 6.3.4.16
   3 H(+) + carbamoyl phosphate(2-) + 2 ADP + phosphate <-> CO(2) + NH4(+) + H2O + 2 ATP  (intracellular)
   Genes: R0052_04925

17. aspartate racemase, EC 5.1.1.13
   D-aspartate(1-) <-> L-aspartate(1-)  (intracellular)
   Genes: R0052_10590